UTI89 (PaulineGHG/aucomana): 2-methylcitrate cycle I
Organism: an organism or community that the file does not name
5 reactions and 5 genes.

reaction | equation | compartment | EC | gene rule | PMID
aconitate hydratase 2 | (2R,3S)-2-methylisocitrate <-> cis-2-methylaconitate + H2O | cytosol | - | UTI89_C0131 | -
2-methylcitrate dehydratase | (2S,3S)-2-methylcitrate <-> cis-2-methylaconitate + H2O | cytosol | - | UTI89_C0365 | -
(2S,3R)-3-Hydroxybutane-1,2,3-tricarboxylate pyruvate-lyase | (2R,3S)-2-methylisocitrate <-> succinate + pyruvate | cytosol | - | UTI89_C0363 | -
Propanoate:CoA ligase (AMP-forming) | coenzyme A + propanoate + ATP -> propanoyl-CoA + diphosphate + AMP | cytosol | - | UTI89_C0366 | -
2-methylcitrate oxaloacetate-lyase | propanoyl-CoA + H2O + oxaloacetate <-> (2S,3S)-2-methylcitrate + coenzyme A + H+ | cytosol | - | UTI89_C0364 | -

Genes: UTI89_C0365, UTI89_C0364, UTI89_C0131, UTI89_C0363, UTI89_C0366